One subsystem of KBase model GCF_001421015.1, a genome-scale metabolic model of Paenibacillus bovis: 10 reactions and 19 genes.
The model file names no subsystems; reactions are grouped by the subsystem or pathway that their identifiers have in BiGG, VMH, KEGG or MetaCyc, so a group may be only a fragment of its pathway.

reaction | equation | compartment | EC | gene rule | PMID
ATP:D-tagatose-6-phosphate 1-phosphotransferase | ATP + D-Tagatose 6-phosphate <=> ADP + H+ + D-Tagatose 1,6-biphosphate | cytosol | 2.7.1.11, 2.7.1.144, 2.7.1.56 | (AR543_RS22795 and AR543_RS10135) or AR543_RS10355 | -
UDPglucose 4-epimerase | UDP-glucose <=> UDP-galactose | cytosol | 5.1.3.2 | AR543_RS01965 and AR543_RS04305 and AR543_RS17460 and AR543_RS19505 | -
UTP:alpha-D-galactose-1-phosphate uridylyltransferase | UTP + D-Galactose 1-phosphate <=> PPi + UDP-galactose | cytosol | 2.7.7.10 | AR543_RS19500 | -
a-galactosidase (stachyose) | H2O + Stachyose => Galactose + Melitose | cytosol | 3.2.1.22 | AR543_RS06985 and AR543_RS05835 | -
melibiose galactohydrolase | H2O + Melibiose <=> D-Glucose + Galactose | cytosol | 3.2.1.22 | AR543_RS06985 and AR543_RS05835 | -
ATP:D-galactose 1-phosphotransferase | ATP + Galactose <=> ADP + H+ + D-Galactose 1-phosphate | cytosol | 2.7.1.6 | AR543_RS15945 and AR543_RS19510 | -
Raffinose galactohydrolase | H2O + Melitose => Sucrose + Galactose | cytosol | 3.2.1.22 | AR543_RS06985 and AR543_RS05835 | -
sucrose glucohydrolase | H2O + Sucrose => D-Glucose + D-Fructose | cytosol | 3.2.1.10, 3.2.1.20, 3.2.1.48 | AR543_RS16115 and AR543_RS19345 | -
Raffinose fructohydrolase | H2O + Melitose => D-Fructose + Melibiose | cytosol | 3.2.1.26 | AR543_RS07570 and AR543_RS07565 and AR543_RS08960 and AR543_RS09855 and AR543_RS05810 | -
rxn03838 | H2O + Manninotriose => Galactose + Melibiose | cytosol | 3.2.1.22 | AR543_RS06985 and AR543_RS05835 | -

Genes: AR543_RS22795, AR543_RS10135, AR543_RS10355, AR543_RS01965, AR543_RS04305, AR543_RS17460, AR543_RS19505, AR543_RS16115, AR543_RS19345, AR543_RS06985, AR543_RS05835, AR543_RS19500, AR543_RS07570, AR543_RS07565, AR543_RS08960, AR543_RS09855, AR543_RS05810, AR543_RS15945, AR543_RS19510

Subsystem: Galactose metabolism